Glyoxylate and dicarboxylate metabolism in Aeromonas veronii AMC34
Subsystem of AGORA2 Aeromonas veronii AMC34, a genome-scale metabolic model of Aeromonas veronii AMC34, version 2.01. It holds 8 reactions and 22 genes.

1. 2-Hydroxy-3-oxoadipate glyoxylate-lyase (carboxylating) (2H3OGL)
   2-Hydroxy-3-oxoadipate + Carbon dioxide <=> 2-Oxoglutarate + glyoxylate + proton  (cytosol)
   Genes: WP_005341487.1 or HMPREF1168_RS01635

2. Glyoxylate Oxidase (GLXO1)
   glyoxylate + Water + Nicotinamide adenine dinucleotide => 2 proton + Nicotinamide adenine dinucleotide - reduced + oxalate(2-)  (cytosol)
   Genes: HMPREF1168_RS17905 or HMPREF1168_RS18770 or HMPREF1168_RS09580 or WP_005347561.1 or WP_005343899.1 or HMPREF1168_RS03220

3. Glyoxylate:NADP+ oxidoreductase (CoA-oxalylating) (GLXOR)
   Coenzyme A + glyoxylate + Nicotinamide adenine dinucleotide phosphate <=> Nicotinamide adenine dinucleotide phosphate - reduced + oxalyl-CoA  (cytosol)
   Genes: WP_005347659.1 or fdh3B or WP_005347648.1

4. Glyoxylate synthase, reversible (GLXS), EC 2.3.3.9
   Coenzyme A + proton + L-malate <=> Acetyl-CoA + glyoxylate + Water  (cytosol)
   Genes: 1073383.3.2335_44.peg

5. Glycolate dehydrogenase (NAD) (GLYCLTDx), EC 1.1.1.26
   glyoxylate + proton + Nicotinamide adenine dinucleotide - reduced => glycolate + Nicotinamide adenine dinucleotide  (cytosol)
   Genes: WP_005348021.1

6. Formate Dehydrogenase (FDH), EC 1.2.1.2
   Formate + Nicotinamide adenine dinucleotide => Carbon dioxide + Nicotinamide adenine dinucleotide - reduced  (cytosol)
   Genes: HMPREF1168_RS16405 or (HMPREF1168_RS19000 or HMPREF1168_RS13580 or HMPREF1168_RS16410)

7. Glycerate Kinase (GLYCK2), EC 2.7.1.165, 2.7.1.31
   ATP + D-glycerate => D-Glycerate 2-phosphate + ADP + proton  (cytosol)
   Genes: HMPREF1168_RS15500 or WP_005346125.1 or WP_005347858.1 or HMPREF1168_RS19430

8. Phosphoglycolate Phosphatase (PGLYCP), EC 3.1.3.18
   2-phosphonatoglycolate(3-) + Water => glycolate + hydrogenphosphate  (cytosol)
   Genes: HMPREF1168_RS19545

Genes: WP_005341487.1, HMPREF1168_RS01635, HMPREF1168_RS16405, HMPREF1168_RS19000, HMPREF1168_RS13580, HMPREF1168_RS16410, HMPREF1168_RS17905, HMPREF1168_RS18770, HMPREF1168_RS09580, WP_005347561.1, WP_005343899.1, HMPREF1168_RS03220, WP_005347659.1, fdh3B, WP_005347648.1, 1073383.3.2335_44.peg, HMPREF1168_RS15500, WP_005346125.1, WP_005347858.1, HMPREF1168_RS19430, WP_005348021.1, HMPREF1168_RS19545